BETA-ALANINE METABOLISM in an organism or community that the file does not name
Subsystem of reduced_model_WT_P2_Bio141_with_exchange_reactions (LewisLabUCSD/iCHO3K), a genome-scale metabolic model of an organism or community that the file does not name. It holds 9 reactions and 23 genes.

1. Aminobutyraldehyde dehydrogenase (mitochondrial) (ABUTDm), EC 1.2.1.-, 1.2.1.19, 1.2.1.3
   h2o + NAD+ + 4-aminobutanal -> 2 H+ + NADH + 4-aminobutanoate  (mitochondrion)
   Genes: Aldh2

2. Propenoyl-CoA hydrolase (m) (PRPNCOAHYDm), EC 4.2.1.116, 4.2.1.17
   h2o + acryloyl-coa(4-) -> 3-hydroxypropionyl-coa  (mitochondrion)
   Genes: Echs1 or (Hadha and Hadhb) or Auh or Ehhadh

3. 3-hydroxyisobutyryl-Coenzyme A hydrolase (mitochondrial) (r0596), EC 3.1.2.4
   h2o + 3-hydroxypropionyl-coa -> CoA + H+ + 3-hydroxypropanoate  (mitochondrion)
   Genes: Hibch

4. Spermidine:(acceptor) oxidoreductase (SPMDOX)
   h2o + o2 + spermidine -> hydrogen peroxide + 4-aminobutanal + 1 3 diaminopropane c3h12n2  (cytosol)
   Genes: Smox

5. 1,3-Diaminopropane:oxygen oxidoreductase (deaminating) (13DAMPPOX)
   h2o + o2 + 1 3 diaminopropane c3h12n2 -> ammonium + hydrogen peroxide + beta-aminopropion aldehyde  (cytosol)
   Genes: Aoc3 or LOC100771382 or Aoc2 or LOC100763954

6. beta-Aminopropion aldehyde:NAD+ oxidoreductase (BAMPPALDOX)
   h2o + NAD+ + beta-aminopropion aldehyde -> 2 H+ + NADH + beta-alanine  (cytosol)
   Genes: LOC100757658 or Aldh7a1 or Aldh9a1 or Aldh1b1 or Aldh1a2 or LOC100761706

7. carnosine synthase (CARNS1)
   atp c10h12n5o13p3 + beta-alanine + l-histidine -> H+ + phosphate + adp c10h12n5o10p2 + l-carnosine  (cytosol)
   Genes: Carns1

8. Nalpha-(beta-alanyl)-L-histidine hydrolase IR (NBAHH_ir)
   h2o + l-carnosine -> beta-alanine + l-histidine  (cytosol)
   Genes: Cndp1 or Cndp2

9. Aminobutyraldehyde dehydrogenase (ABUTD), EC 1.2.1.-, 1.2.1.19, 1.2.1.3
   h2o + NAD+ + 4-aminobutanal -> 2 H+ + NADH + 4-aminobutanoate  (cytosol)
   Genes: Aldh9a1 or LOC100761706 or LOC100768367 or LOC100768654